A KEGG organism pathway
Organism: Staphylococcus pasteuri (Prokaryotes > Bacteria > Bacilli > Staphylococcus)
Derived from the reference map by orthology, which does not show that the pathway is active here.

Reaction sequence 1
1) D-Fructose 6-phosphate => D-Glucosamine 6-phosphate. L-Glutamine + D-Fructose 6-phosphate <=> L-Glutamate + D-Glucosamine 6-phosphate (R00768, EC 2.6.1.16). Catalysed by glutamine---fructose-6-phosphate transaminase (isomerizing): STP1_0585.
2) D-Glucosamine 6-phosphate => alpha-D-Glucosamine 1-phosphate. alpha-D-Glucosamine 1-phosphate <=> D-Glucosamine 6-phosphate (R02060, EC 5.4.2.10). Catalysed by phosphoglucosamine mutase: STP1_0590.
3) alpha-D-Glucosamine 1-phosphate => N-Acetyl-alpha-D-glucosamine 1-phosphate. Acetyl-CoA + alpha-D-Glucosamine 1-phosphate <=> CoA + N-Acetyl-alpha-D-glucosamine 1-phosphate (R05332, EC 2.3.1.157). Catalysed by bifunctional UDP-N-acetylglucosamine pyrophosphorylase / glucosamine-1-phosphate N-acetyltransferase: STP1_1580.
4) N-Acetyl-alpha-D-glucosamine 1-phosphate => UDP-N-acetyl-alpha-D-glucosamine. UTP + N-Acetyl-alpha-D-glucosamine 1-phosphate <=> Diphosphate + UDP-N-acetyl-alpha-D-glucosamine (R00416, EC 2.7.7.23). Catalysed by bifunctional UDP-N-acetylglucosamine pyrophosphorylase / glucosamine-1-phosphate N-acetyltransferase: STP1_1580.
5) UDP-N-acetyl-alpha-D-glucosamine => UDP-N-acetyl-3-(1-carboxyvinyl)-D-glucosamine. Phosphoenolpyruvate + UDP-N-acetyl-alpha-D-glucosamine <=> UDP-N-acetyl-3-(1-carboxyvinyl)-D-glucosamine + Orthophosphate (R00660, EC 2.5.1.7). Catalysed by UDP-N-acetylglucosamine 1-carboxyvinyltransferase: STP1_0534, STP1_0558.
6) UDP-N-acetyl-3-(1-carboxyvinyl)-D-glucosamine => UDP-N-acetylmuramate. UDP-N-acetylmuramate + NAD+ <=> UDP-N-acetyl-3-(1-carboxyvinyl)-D-glucosamine + NADH + H+ (R03191, EC 1.3.1.98). Catalysed by UDP-N-acetylmuramate dehydrogenase: STP1_1825. Alternatively: UDP-N-acetylmuramate + NADP+ <=> UDP-N-acetyl-3-(1-carboxyvinyl)-D-glucosamine + NADPH + H+ (R03192, EC 1.3.1.98). Catalysed by UDP-N-acetylmuramate dehydrogenase: STP1_1825.

Reaction sequence 2
1) alpha-D-Glucose => alpha-D-Glucose 6-phosphate. ATP + alpha-D-Glucose <=> ADP + alpha-D-Glucose 6-phosphate (R01786, EC 2.7.1.2). Catalysed by glucokinase: STP1_0125.
2) alpha-D-Glucose 6-phosphate => D-Glucose 1-phosphate. D-Glucose 1-phosphate <=> alpha-D-Glucose 6-phosphate (R00959, EC 5.4.2.2). Catalysed by phosphoglucomutase: STP1_0981.
3) D-Glucose 1-phosphate => UDP-glucose. UTP + D-Glucose 1-phosphate <=> Diphosphate + UDP-glucose (R00289, EC 2.7.7.9). Catalysed by UTP--glucose-1-phosphate uridylyltransferase: STP1_0985, STP1_1242.

Further reactions
  D-Fructose 6-phosphate <=> D-Mannose 6-phosphate. D-Mannose 6-phosphate <=> D-Fructose 6-phosphate (R00772, EC 5.3.1.8). Catalysed by mannose-6-phosphate isomerase: STP1_0578, STP1_1288.
  UDP-N-acetyl-alpha-D-glucosamine <=> UDP-N-acetyl-D-mannosamine (R00420, EC 5.1.3.14). Catalysed by UDP-N-acetylglucosamine 2-epimerase (non-hydrolysing): STP1_0545.
  UDP-glucose <=> UDP-alpha-D-galactose (R00291, EC 5.1.3.2). Catalysed by UDP-glucose 4-epimerase: STP1_1544.
  alpha-D-Glucose 6-phosphate <=> D-Fructose 6-phosphate (R13199, EC 5.3.1.9). Catalysed by glucose-6-phosphate isomerase: STP1_2043.
  D-Fructose => D-Fructose 6-phosphate. ATP + D-Fructose <=> ADP + D-Fructose 6-phosphate (R00760, EC 2.7.1.4). Catalysed by fructokinase: STP1_0483.

The pathway described above: Biosynthesis of nucleotide sugars - Staphylococcus pasteuri
KEGG pathway spas01250
Class: Pathway map

Modules complete in this genome
  UDP-Glc biosynthesis, Glc => UDP-Glc (M00549)
  UDP-GlcNAc biosynthesis, prokaryotes, Fru-6P => UDP-GlcNAc (M00909)
  UDP-MurNAc biosynthesis, Fru-6P => UDP-MurNAc (M00995)
